A KEGG organism pathway
Organism: Lactobacillus helveticus H10 (Prokaryotes > Bacteria > Bacilli > Lactobacillus)
Derived from the reference map by orthology, which does not show that the pathway is active here.

Genes:
- LBHH_0078: Exodeoxyribonuclease A [K01142; EC 3.1.11.2]
- LBHH_0162: DNA-3-methyladenine glycosylase I [K01246; EC 3.2.2.20]
- LBHH_1586: DNA ligase [K01972; EC 6.5.1.2]
- LBHH_0560: DNA polymerase I [K02335; EC 2.7.7.7]
- LBHH_1412: Uracil-DNA glycosylase [K03648; EC 3.2.2.27]
- LBHH_0126: Putative 3-methyladenine DNA glycosylase [K03652; EC 3.2.2.21]
- LBHH_0829: Single-stranded-DNA-specific exonuclease RecJ [K07462; EC 3.1.-.-]
- LBHH_0561: Formamidopyrimidine-DNA glycosylase [K10563; EC 3.2.2.23, 4.2.99.18]
- LBHH_0891: Endonuclease III [K10773; EC 3.2.2.-, 4.2.99.18]
- LBHH_0793: Uracil-DNA glycosylase family protein [K21929; EC 3.2.2.27]

This pathway is Base excision repair - Lactobacillus helveticus H10.
KEGG pathway lhl03410
Class: Genetic Information Processing > Replication and repair
